De Novo Triacylglycerol Biosynthesis TG(19:0/22:0/10:0) (SMP0104582, PW105623)

Organism: Rattus norvegicus
Category: Metabolic

Summary
A triglyceride (TG, triacylglycerol, TAG, or triacylglyceride) is an ester derived from glycerol and three fatty acids. Triglycerides are the main constituents of body fat in humans and other animals, as well as vegetable fat. They are also present in the blood to enable the bidirectional transference of adipose fat and blood glucose from the liver, and are a major component of human skin oils (Wikipedia). De novo biosynthesis of triglycerides is also known as the phosphatidic acid pathway, and it is mainly associated with the liver and adipose tissue. All membrane-localized enzymes are coloured dark green in the image. First, dihydroxyacetone phosphate (or glycerone phosphate) from glycolysis is used by the cytosolic enzyme glycerol-3-phosphate dehydrogenase [NAD(+)] to synthesize sn-glycerol 3-phosphate. Second, the mitochondrial outer membrane enzyme glycerol-3-phosphate acyltransferase esterifies an acyl-group to the sn-1 position of sn-glycerol 3-phosphate to form 1-acyl-sn-glycerol 3-phosphate (lysophosphatidic acid or LPA). The next three steps are localized to the endoplasmic reticulum membrane. The enzyme 1-acyl-sn-glycerol-3-phosphate acyltransferase converts LPA into phosphatidic acid (1,2-diacyl-sn-glycerol 3-phosphate) by esterifying an acyl-group to the sn-2 position of the glycerol backbone. Next, magnesium-dependent phosphatidate phosphatase catalyzes the conversion of phosphatidic acid into diacylglycerol. Last, the enzyme diacylglycerol O-acyltransferase synthesizes triacylglycerol from diacylglycerol and a fatty acyl-CoA.

Steps
1. NADH + Dihydroxyacetone phosphate + Hydrogen Ion => NAD + Glycerol 3-phosphate; enzyme: Glycerol-3-phosphate dehydrogenase [NAD(+)], cytoplasmic (Gpd1l)
2. Nonadecanoyl-CoA + Glycerol 3-phosphate => Coenzyme A + LPA(19:0/0:0); enzyme: Glycerol-3-phosphate acyltransferase 2, mitochondrial (Gpat2)
3. Transport: LPA(19:0/0:0) [Mitochondrial Outer Membrane] => LPA(19:0/0:0) [Endoplasmic Reticulum Membrane]
4. Docosanoyl-CoA + LPA(19:0/0:0) => Coenzyme A + PA(19:0/22:0); enzyme: 1-acylglycerol-3-phosphate O-acyltransferase 1
5. PA(19:0/22:0) + Water => Phosphate + DG(19:0/22:0/0:0); enzyme: Lipin 2
6. Decanoyl-CoA + DG(19:0/22:0/0:0) => Coenzyme A + TG(19:0/22:0/10:0); enzyme: Diacylglycerol O-acyltransferase (Dgat1)

Linked pathways
Glycolysis via Dihydroxyacetone phosphate

Proteins
Glycerol-3-phosphate dehydrogenase [NAD(+)] (Gpd1l, D3ZAP9); Glycerol-3-phosphate acyltransferase 2, mitochondrial (Gpat2, D3ZI76); 1-acylglycerol-3-phosphate O-acyltransferase 1; Lipin 2; Diacylglycerol O-acyltransferase 1 (Dgat1, Q9ERM3)

Metabolites
Coenzyme A; DG(19:0/22:0/0:0); Decanoyl-CoA; Dihydroxyacetone phosphate; Docosanoyl-CoA; Glycerol 3-phosphate; Hydrogen Ion; LPA(19:0/0:0); NAD; NADH; Nonadecanoyl-CoA; PA(19:0/22:0); Phosphate; TG(19:0/22:0/10:0); Water